model_modified (SysBioChalmers/EnzymeConstrained_humanModels): Heme degradation
Organism: Homo sapiens
3 reactions and 4 genes.

1. Heme Oxygenase 1, EC 1.14.99.3
   5 H+ + heme + 3 NADPH + 3 O2 → biliverdin + CO + Fe2+ + 3 H2O + 3 NADP+  (cytosol)
   Genes: HMOX1 or HMOX2 or ENSG00000277424
   Evidence: PMID 16356137

2. Bilirubin Di-Glucuronide Production
   bilirubin-monoglucuronoside + UDP-glucuronate → bilirubin-bisglucuronoside + UDP  (endoplasmic reticulum)
   Genes: ENSG00000242366
   Evidence: PMID 6806320, 19880533

3. UDP-Glucuronosyltransferase 1-10 Precursor, Cytosol
   bilirubin + UDP-glucuronate ⇌ bilirubin-monoglucuronoside + UDP  (cytosol)
   Evidence: PMID 21749716

Genes: HMOX1, HMOX2, ENSG00000277424, ENSG00000242366